Actinomycetota (hariszaf/metabolic_toy_model): Nicotinate and nicotinamide metabolism
Organism: an organism or community that the file does not name
13 reactions and 13 genes.
The model file names no subsystems; reactions are grouped by the subsystem or pathway that their identifiers have in BiGG, VMH, KEGG or MetaCyc, so a group may be only a fragment of its pathway.

1. glycerone phosphate:iminosuccinate alkyltransferase (cyclizing), EC 2.5.1.72
   Glycerone-phosphate + Iminoaspartate => 2 H2O + Phosphate + Quinolinate  (cytosol)
   Genes: ENSB:BC9739tWMJp7sKt

2. Nicotinate-nucleotide:pyrophosphate phosphoribosyltransferase (carboxylating), EC 2.4.2.19
   H+ + PRPP + Quinolinate => CO2 + PPi + Nicotinate ribonucleotide  (cytosol)
   Genes: ENSB:6Yk-KeI9oMEFNVh

3. Nicotinate D-ribonucleotide phosphohydrolase, EC 3.1.3.5
   H2O + Nicotinate ribonucleotide => Phosphate + Nicotinate D-ribonucleoside  (cytosol)
   Genes: ENSB:K8Pkguxf0_xQy67 or ENSB:HcMqa9nCPlYRp_f or ENSB:YwaBYwzd76L0D-6

4. Nicotinamide-D-ribonucleotide amidohydrolase, EC 3.5.1.42
   H2O + Nicotinamide ribonucleotide <=> NH3 + Nicotinate ribonucleotide  (cytosol)
   Genes: ENSB:tzV5EftJb_DT1y6

5. ATP:nicotinamide-nucleotide adenylyltransferase, EC 2.7.7.1, 2.7.7.18
   ATP + Nicotinate ribonucleotide <=> PPi + Deamido-NAD  (cytosol)
   Genes: ENSB:DXDJF12dN0yNFtL

6. deamido-NAD+:ammonia ligase (AMP-forming), EC 6.3.1.5, 6.3.5.1
   ATP + NH3 + Deamido-NAD => NAD + PPi + AMP + 2 H+  (cytosol)
   Genes: ENSB:ZHCX3XgdPNEwTdd

7. Nicotinate D-ribonucleotide:diphosphate phosphoribosyltransferase, EC 2.4.2.11
   PPi + Nicotinate ribonucleotide <=> PRPP + Niacin  (cytosol)
   Genes: ENSB:Wd7UzPzCNdI1O36

8. nicotinic acid mononucleotide pyrophosphorylase, EC 2.4.2.11, 6.3.4.21
   H2O + ATP + PRPP + Niacin => ADP + Phosphate + PPi + H+ + Nicotinate ribonucleotide  (cytosol)
   Genes: ENSB:Wd7UzPzCNdI1O36

9. Nicotinamide amidohydrolase, EC 3.5.1.19, 3.5.1.4
   H2O + Nicotinamide => NH3 + Niacin  (cytosol)
   Genes: ENSB:lus7sZzg-PONBVh

10. NAD+ phosphohydrolase, EC 3.6.1.22, 3.6.1.9
   H2O + NAD => AMP + 2 H+ + Nicotinamide ribonucleotide  (cytosol)
   Genes: ENSB:T70foAOeuan6rZh or ENSB:gkbUSpLxErwlcs1

11. Nicotinamide ribonucleotide phosphohydrolase, EC 3.1.3.5
   H2O + Nicotinamide ribonucleotide => Phosphate + N-Ribosylnicotinamide  (cytosol)
   Genes: ENSB:K8Pkguxf0_xQy67

12. ATP:nicotinamide-nucleotide adenylyltransferase, EC 2.7.7.1, 2.7.7.18
   ATP + Nicotinamide ribonucleotide => NAD + PPi  (cytosol)
   Genes: ENSB:DXDJF12dN0yNFtL

13. ATP:NAD+ 2'-phosphotransferase, EC 2.7.1.23
   ATP + NAD => NADP + ADP + H+  (cytosol)
   Genes: ENSB:OKi8fwDZN_KVgUf